One subsystem of AGORA2 Escherichia coli O104 H4 str 11 04080, a genome-scale metabolic model of Escherichia coli O104 H4 str 11 04080, version 2.01: 16 reactions and 20 genes.

- 2-Deoxy-5-hydroxymethylcytidine-5-diphosphate + ATP ⇌ 2-Deoxy-5-hydroxymethylcytidine-5-triphosphate + ADP in the cytosol. ATP:2-deoxy-5-hydroxymethylcytidine-5-diphosphate phosphotransferase, encoded by WP_000963837.1.
- cytosine + Water + proton → Ammonium + uracil in the cytosol. Cytosine Deaminase (EC 3.5.4.1), encoded by BAE59_RS14720 or WP_001295686.1.
- hydrogenphosphate + Uridine ⇌ alpha-D-Ribose 1-phosphate + uracil in the cytosol. Pyrimidine-Nucleoside Phosphorylase (Uracil) (EC 2.4.2.2, 2.4.2.3), encoded by BAE59_RS08175 or WP_000045177.1.
- dCTP + 2 Water → dUMP + Ammonium + Diphosphate in the cytosol. dCTP aminohydrolase (dUMP-forming), encoded by BAE59_RS24755 or WP_000553555.1.
- dUMP + Water → Deoxyuridine + hydrogenphosphate in the cytosol. 5-Nucleotidase (dUMP) (EC 3.1.3.5, 3.1.3.89), encoded by BAE59_RS15440 or BAE59_RS01520.
- 5,6-dihydrouracil + Water → N-carbamoyl-beta-alaninate + proton in the cytosol. Dihydropyrimidinase (5, 6-Dihydrouracil) (EC 3.5.2.2), encoded by BAE59_RS21065 or BAE59_RS21090 or BAE59_RS11475.
- 5,6-dihydrothymine + Water → 3-Ureidoisobutyrate + proton in the cytosol. Dihydropyrimidinase (Dihydrothymine) (EC 3.5.2.2), encoded by BAE59_RS11475 or BAE59_RS21090 or BAE59_RS21065.
- dUTP + Water → dUMP + proton + Diphosphate in the cytosol. DUTP Diphosphatase (EC 3.6.1.-, 3.6.1.23, 3.6.1.9), encoded by (WP_000976070.1 or BAE59_RS06825) or (WP_000892317.1 or BAE59_RS03685 or WP_001305111.1).
- 5-Methylcytosine + Water + proton → Ammonium + Thymine in the cytosol. 5-Methylcytosine aminohydrolase (EC 3.5.4.1), encoded by WP_001295686.1 or BAE59_RS14720.
- hydrogenphosphate + Thymidine ⇌ 2-Deoxy-D-ribose 1-phosphate + Thymine in the cytosol. Thymidine Phosphorylase (EC 2.4.2.2, 2.4.2.4), encoded by WP_000477808.1 or BAE59_RS12790.
- Water + UMP → hydrogenphosphate + Uridine in the cytosol. 5-Nucleotidase (UMP) (EC 3.1.3.5), encoded by BAE59_RS15440.
- dCMP + Water → Deoxycytidine + hydrogenphosphate in the cytosol. 5-Nucleotidase (dCMP) (EC 3.1.3.5, 3.1.3.89), encoded by BAE59_RS15440.
- Deoxycytidine + Water + proton → Deoxyuridine + Ammonium in the cytosol. Deoxycytidine Deaminase (EC 3.5.4.5), encoded by (BAE59_RS24755 or WP_000553555.1) or BAE59_RS15675.
- CMP + Water → Cytidine + hydrogenphosphate in the cytosol. 5-Nucleotidase (CMP) (EC 3.1.3.5, 3.1.3.91), encoded by BAE59_RS15440.
- Cytidine + Water + proton → Ammonium + Uridine in the cytosol. Cytidine Deaminase (EC 3.5.4.5), encoded by (BAE59_RS24755 or WP_000553555.1) or BAE59_RS15675.
- dTMP + Water → hydrogenphosphate + Thymidine in the cytosol. 5-Nucleotidase (dTMP) (EC 3.1.3.35, 3.1.3.5, 3.1.3.89), encoded by BAE59_RS15440.

Genes: WP_000963837.1, BAE59_RS14720, WP_001295686.1, BAE59_RS24755, WP_000553555.1, BAE59_RS15675, BAE59_RS21065, BAE59_RS21090, BAE59_RS11475, WP_000976070.1, BAE59_RS06825, WP_000892317.1, BAE59_RS03685, WP_001305111.1, BAE59_RS15440, BAE59_RS01520, BAE59_RS08175, WP_000045177.1, WP_000477808.1, BAE59_RS12790

Subsystem: Pyrimidine catabolism